One subsystem of Path2Models BMID000000140216, a genome-scale metabolic model of Staphylococcus aureus (strain bovine RF122 / ET3-1): 7 reactions and 9 genes.
The model assigns no subsystems; reactions are grouped by the KEGG pathway of their KEGG reaction, so a group may be only a fragment of its pathway. Arrows are two-way because the pipeline did not curate directions.

reaction | equation | compartment | EC | gene rule | PMID
4-aminobutanal:NAD+ 1-oxidoreductase | H2O + 4-ammoniobutanal + NAD(+) <=> 2 H(+) + NADH(2-) + 4-aminobutanoate | intracellular | 1.2.1.-, 1.2.1.19, 1.2.1.3 | SAB0108 or SAB1857 or SAB2006c | -
3-aminopropanal:NAD+ oxidoreductase | H2O + 3-ammoniopropanal + NAD(+) <=> 2 H(+) + NADH(2-) + beta-alanine zwitterion | intracellular | 1.2.1.-, 1.2.1.19, 1.2.1.3, 1.2.1.5, 1.2.1.8 | SAB0108 or SAB1857 or SAB2006c | -
(R)-Pantoate:beta-alanine ligase (AMP-forming) | H(+) + diphosphate(3-) + AMP + (R)-pantothenate <=> beta-alanine zwitterion + ATP + (R)-pantoate | intracellular | 6.3.2.1 | SAB2471c or MetaCyc_GJVS_2544_MONOMER | -
L-aspartate 1-carboxy-lyase (beta-alanine-forming) | H(+) + L-aspartate(1-) <=> CO(2) + beta-alanine zwitterion | intracellular | 4.1.1.11, 4.1.1.15 | SAB2470c or MetaCyc_GJVS_2543_MONOMER | -
N-Carbamoyl-beta-alanine amidohydrolase | 2 H(+) + H2O + N-carbamoyl-beta-alaninate <=> CO(2) + beta-alanine zwitterion + NH4(+) | intracellular | 3.5.1.6 | - | -
5,6-Dihydrouracil:NADP+ oxidoreductase | H(+) + uracil + NADPH <=> NADP(+) + 5,6-dihydrouracil | intracellular | 1.3.1.1, 1.3.1.2 | MetaCyc_GJVS_1273_MONOMER | -
5,6-Dihydrouracil amidohydrolase | H2O + 5,6-dihydrouracil <=> H(+) + N-carbamoyl-beta-alaninate | intracellular | 3.5.2.2 | MetaCyc_GJVS_1087_MONOMER | -

Subsystem: beta-Alanine metabolism